Reactions with no subsystem in Colwellia psychrerythraea GAB14E
Subsystem of EMBL GEMs Colwellia psychrerythraea GAB14E, a genome-scale metabolic model of Colwellia psychrerythraea GAB14E. It holds 14 reactions and 10 genes.

- Nicotinamide adenine dinucleotide + 1-Propanol <-> H+ + Nicotinamide adenine dinucleotide - reduced + Propanal in the cytosol. Alcohol dehydrogenase (propanol) (EC 1.1.1.202), encoded by WP_052093495.1.
- (S)-3-Hydroxydodecanoyl-CoA <-> H2O + Trans Dodec 2 enoyl CoA in the cytosol. 3 hydroxyacyl CoA dehydratase  3 hydroxydodecanoyl CoA, encoded by WP_033080862.1.
- Glutaredoxin (oxidized) + 2 Reduced glutathione -> Glutaredoxin (reduced) + Oxidized glutathione in the cytosol. Glutaredoxin reductase (EC 1.8.4.2), encoded by WP_033081090.1 or WP_033083022.1.
- Oxidized glutathione + 2 H2O <-> 2 Reduced glutathione + Hydrogen peroxide in the extracellular space. Glutathione peroxidase, encoded by WP_081967875.1.
- (S)-2-Acetolactate + H+ + Nicotinamide adenine dinucleotide phosphate - reduced -> (R)-2,3-Dihydroxy-3-methylbutanoate + Nicotinamide adenine dinucleotide phosphate in the cytosol. Acetohydroxy acid isomeroreductase (EC 1.1.1.86), encoded by WP_033083189.1.
- 3-Oxohexanoyl-CoA + Coenzyme A -> Acetyl-CoA + Butanoyl-CoA in the cytosol. 3-ketoacyl-CoA thiolase (EC 2.3.1.9), encoded by WP_033080860.1 or WP_033083837.1 or WP_033084475.1.
- Acetoacetyl-CoA + Acetyl-CoA + H2O -> Coenzyme A + H+ + Hydroxymethylglutaryl CoA in the cytosol. Hydroxymethylglutaryl CoA synthase (ir) (EC 2.3.3.10), no gene assigned.
- 3-Oxooctanoyl-CoA + Coenzyme A -> Acetyl-CoA + Hexanoyl-CoA (n-C6:0CoA) in the cytosol. 3-ketoacyl-CoA thiolase (EC 2.3.1.9), encoded by WP_033083837.1 or WP_033084475.1.
- 3-Oxodecanoyl-CoA + Coenzyme A -> Acetyl-CoA + Octanoyl-CoA (n-C8:0CoA) in the cytosol. 3-ketoacyl-CoA thiolase (EC 2.3.1.9), encoded by WP_033083837.1 or WP_033084475.1.
- 3-Oxododecanoyl-CoA + Coenzyme A -> Acetyl-CoA + Decanoyl-CoA (n-C10:0CoA) in the cytosol. 3-ketoacyl-CoA thiolase (EC 2.3.1.9), encoded by WP_033083837.1 or WP_033084475.1.
- 3-Oxotetradecanoyl-CoA + Coenzyme A -> Acetyl-CoA + Dodecanoyl-CoA (n-C12:0CoA) in the cytosol. 3-ketoacyl-CoA thiolase (EC 2.3.1.9), encoded by WP_033083837.1 or WP_033084475.1.
- 3-Oxohexadecanoyl-CoA + Coenzyme A -> Acetyl-CoA + Tetradecanoyl-CoA (n-C14:0CoA) in the cytosol. 3-ketoacyl-CoA thiolase (EC 2.3.1.9), encoded by WP_033083837.1 or WP_033084475.1.
- L-Glutamate + N-Succinyl-2-L-amino-6-oxoheptanedioate -> 2-Oxoglutarate + N-Succinyl-LL-2,6-diaminoheptanedioate in the cytosol. Succinyldiaminopimelate transaminase (EC 2.6.1.17), encoded by WP_033081882.1.
- 0.000215957 10-Formyltetrahydrofolate + 0.497466 L-Alanine + 0.000215957 S-Adenosyl-L-methionine + 0.286451 L-Arginine + 0.233442 L-Asparagine + 0.233442 L-Aspartate + 52.4155 ATP + 0.00504062 Calcium + 0.00504062 Chloride + 0.000557809 Coenzyme A + 9.68419e-05 Co2+ + 0.129292 CTP + 0.000686609 Cu2+ + 0.0886878 L-Cysteine + 0.0253397 DATP + 0.0261638 DCTP + 0.0261638 DGTP + 0.0253397 DTTP + 0.000215957 Flavin adenine dinucleotide oxidized + 0.00650293 Fe2+ + 0.00756142 Fe3+ + 0.254849 L-Glutamine + 0.254849 L-Glutamate + 0.59329 Glycine + 0.208303 GTP + 47.0666 H2O + 0.0917461 L-Histidine + 0.281354 L-Isoleucine + 0.189029 Potassium + 0.436303 L-Leucine + 0.332324 L-Lysine + 0.148832 L-Methionine + 0.00840103 Magnesium + 0.000215957 5,10-Methylenetetrahydrofolate + 0.000669178 Mn2+ + 9.68419e-05 Menaquinol 8 + 0.00177318 Nicotinamide adenine dinucleotide + 0.000432883 Nicotinamide adenine dinucleotide phosphate + 0.179414 L-Phenylalanine + 0.214074 L-Proline + 0.000215957 Pyridoxal 5'-phosphate + 0.000215957 Riboflavin + 0.208977 L-Serine + 0.004201 Sulfate + 0.000215957 5,6,7,8-Tetrahydrofolate + 0.000215957 Thiamine diphosphate + 0.245675 L-Threonine + 0.0550478 L-Tryptophan + 0.133541 L-Tyrosine + 0.0968419 Undecaprenyl-diphospho-N-acetylmuramoyl-(N-acetylglucosamine)-L-ala-D-glu-meso-2,6-diaminopimeloyl-D-ala-D-ala + 0.139553 UTP + 0.409798 L-Valine + 0.000330231 Zinc -> 52.2462 ADP + 52.2462 H+ + 52.242 Phosphate + 0.749462 Diphosphate in the cytosol. Biomass reaction, no gene assigned.

Genes: WP_052093495.1, WP_033080862.1, WP_033081090.1, WP_033083022.1, WP_081967875.1, WP_033083189.1, WP_033080860.1, WP_033083837.1, WP_033084475.1, WP_033081882.1